A KEGG organism pathway
Organism: Rhizobium johnstonii (Prokaryotes > Bacteria > Alphaproteobacteria > Rhizobium)
Projected from a reference pathway through KEGG orthologs, so not all of it need apply to this organism.

Reaction sequence 1
Step 1: beta-D-Glucose 6-phosphate => D-Glucono-1,5-lactone 6-phosphate. beta-D-Glucose 6-phosphate + NADP+ <=> D-Glucono-1,5-lactone 6-phosphate + NADPH + H+ (R02736, EC 1.1.1.363, 1.1.1.49). Catalysed by glucose-6-phosphate 1-dehydrogenase: zwf1 (RL0753), zwf2 (RL1315), pRL120561. Alternatively: beta-D-Glucose 6-phosphate + NAD+ <=> D-Glucono-1,5-lactone 6-phosphate + NADH + H+ (R10907, EC 1.1.1.363). Catalysed by glucose-6-phosphate 1-dehydrogenase: zwf1, zwf2, pRL120561.
Step 2: D-Glucono-1,5-lactone 6-phosphate => 6-Phospho-D-gluconate. D-Glucono-1,5-lactone 6-phosphate + H2O <=> 6-Phospho-D-gluconate (R02035, EC 3.1.1.31). Catalysed by 6-phosphogluconolactonase: pgl (RL0752).
Step 3: 6-Phospho-D-gluconate => D-Ribulose 5-phosphate. 6-Phospho-D-gluconate + NADP+ <=> D-Ribulose 5-phosphate + CO2 + NADPH + H+ (R01528, EC 1.1.1.44). Catalysed by 6-phosphogluconate dehydrogenase: gnd (RL2807), gntZ (RL3998). Alternatively: 6-Phospho-D-gluconate + NAD+ <=> D-Ribulose 5-phosphate + CO2 + NADH + H+ (R10221, EC 1.1.1.343). Catalysed by 6-phosphogluconate dehydrogenase: gnd, gntZ.
Step 4: D-Ribulose 5-phosphate <=> D-Xylulose 5-phosphate (R01529, EC 5.1.3.1). Catalysed by ribulose-phosphate 3-epimerase: rpe (RL2598), pRL120033.
Step 5: From the product of step 3: D-Ribulose 5-phosphate <=> D-Ribose 5-phosphate. D-Ribose 5-phosphate <=> D-Ribulose 5-phosphate (R01056, EC 5.3.1.6). Catalysed by ribose 5-phosphate isomerase A: rpiA (RL2698); ribose 5-phosphate isomerase B: rpiB (RL2547).
Step 6: D-Ribose 5-phosphate + D-Xylulose 5-phosphate <=> Sedoheptulose 7-phosphate + D-Glyceraldehyde 3-phosphate. Sedoheptulose 7-phosphate + D-Glyceraldehyde 3-phosphate <=> D-Ribose 5-phosphate + D-Xylulose 5-phosphate (R01641, EC 2.2.1.1). Catalysed by transketolase: RL2718, RL2719, cbbT (RL4006), pRL100453.
Step 7: Sedoheptulose 7-phosphate + D-Glyceraldehyde 3-phosphate <=> D-Erythrose 4-phosphate + D-Fructose 6-phosphate (R08575, EC 2.2.1.2). Catalysed by transaldolase: talB (RL4203).
Step 8: D-Erythrose 4-phosphate + D-Xylulose 5-phosphate <=> D-Fructose 6-phosphate + D-Glyceraldehyde 3-phosphate. D-Fructose 6-phosphate + D-Glyceraldehyde 3-phosphate <=> D-Erythrose 4-phosphate + D-Xylulose 5-phosphate (R01067, EC 2.2.1.1). Catalysed by transketolase: RL2718, RL2719, cbbT, pRL100453.
Step 9: D-Fructose 6-phosphate <=> alpha-D-Glucose 6-phosphate. alpha-D-Glucose 6-phosphate <=> D-Fructose 6-phosphate (R13199, EC 5.3.1.9). Catalysed by glucose-6-phosphate isomerase: pgi (RL0504).
Step 10: alpha-D-Glucose 6-phosphate <=> beta-D-Glucose 6-phosphate (R02739, EC 5.3.1.9). Catalysed by glucose-6-phosphate isomerase: pgi.

Reaction sequence 2
Step 1: Acetyl-CoA + Oxaloacetate <=> Citrate. Citrate + CoA <=> Acetyl-CoA + H2O + Oxaloacetate (R00351, EC 2.3.3.1). Catalysed by citrate synthase: ccsA (RL2234), gltA2 (RL2508), citZ (RL2509).
Step 2: Citrate => Isocitrate. Citrate <=> cis-Aconitate + H2O (R01325, EC 4.2.1.3). Catalysed by aconitate hydratase: acnA (RL4536). Then: Isocitrate <=> cis-Aconitate + H2O (R01900, EC 4.2.1.3). Catalysed by aconitate hydratase: acnA. Alternatively: Citrate <=> Isocitrate (R01324, EC 4.2.1.3). Catalysed by aconitate hydratase: acnA.
Step 3: Isocitrate => 2-Oxoglutarate. Isocitrate + NADP+ <=> Oxalosuccinate + NADPH + H+ (R01899, EC 1.1.1.42). Catalysed by isocitrate dehydrogenase: icd (RL2631). Then: Oxalosuccinate <=> 2-Oxoglutarate + CO2 (R00268, EC 1.1.1.42). Catalysed by isocitrate dehydrogenase: icd. Alternatively: Isocitrate + NADP+ <=> 2-Oxoglutarate + CO2 + NADPH + H+ (R00267, EC 1.1.1.42). Catalysed by isocitrate dehydrogenase: icd.
Step 4: 2-Oxoglutarate + Enzyme N6-(lipoyl)lysine => [Dihydrolipoyllysine-residue succinyltransferase] S-succinyldihydrolipoyllysine. 2-Oxoglutarate + Thiamin diphosphate <=> 3-Carboxy-1-hydroxypropyl-ThPP + CO2 (R00621, EC 1.2.4.2). Catalysed by 2-oxoglutarate dehydrogenase E1 component: sucA (RL4435). Then: 3-Carboxy-1-hydroxypropyl-ThPP + Enzyme N6-(lipoyl)lysine <=> [Dihydrolipoyllysine-residue succinyltransferase] S-succinyldihydrolipoyllysine + Thiamin diphosphate (R03316, EC 1.2.4.2). Catalysed by 2-oxoglutarate dehydrogenase E1 component: sucA. Alternatively: 2-Oxoglutarate + Enzyme N6-(lipoyl)lysine <=> [Dihydrolipoyllysine-residue succinyltransferase] S-succinyldihydrolipoyllysine + CO2 (R01700, EC 1.2.4.2). Catalysed by 2-oxoglutarate dehydrogenase E1 component: sucA.
Step 5: [Dihydrolipoyllysine-residue succinyltransferase] S-succinyldihydrolipoyllysine => Succinyl-CoA + Enzyme N6-(dihydrolipoyl)lysine. Succinyl-CoA + Enzyme N6-(dihydrolipoyl)lysine <=> CoA + [Dihydrolipoyllysine-residue succinyltransferase] S-succinyldihydrolipoyllysine (R02570, EC 2.3.1.61). Catalysed by 2-oxoglutarate dehydrogenase E2 component (dihydrolipoamide succinyltransferase): citM (RL4433).
Step 6: Enzyme N6-(dihydrolipoyl)lysine => Enzyme N6-(lipoyl)lysine. Enzyme N6-(dihydrolipoyl)lysine + NAD+ <=> Enzyme N6-(lipoyl)lysine + NADH + H+ (R07618, EC 1.8.1.4). Catalysed by dihydrolipoyl dehydrogenase: RL2246, lpdA (RL4429), lpdV (pRL100306).
Step 7: Succinyl-CoA <=> Succinate. ATP + Succinate + CoA <=> ADP + Orthophosphate + Succinyl-CoA (R00405, EC 6.2.1.5). Catalysed by succinyl-CoA synthetase alpha subunit: sucD (RL4436); succinyl-CoA synthetase beta subunit: sucC (RL4438). Alternatively: Succinyl-CoA + Acetate <=> Acetyl-CoA + Succinate (R10343, EC 2.8.3.18). Catalysed by succinyl-CoA:acetate CoA-transferase: pRL90030.
Step 8: Succinate <=> Fumarate. Quinone + Succinate <=> Hydroquinone + Fumarate (R02164, EC 1.3.5.1). Catalysed by succinate dehydrogenase flavoprotein subunit: sdhA (RL4444); succinate dehydrogenase iron-sulfur subunit: sdhB (RL4443); succinate dehydrogenase cytochrome b subunit: sdhC (RL4446); succinate dehydrogenase membrane anchor subunit: sdhD (RL4445).
Step 9: Fumarate <=> (S)-Malate. (S)-Malate <=> Fumarate + H2O (R01082, EC 4.2.1.2). Catalysed by fumarate hydratase, class I: fumA (RL2703); fumarate hydratase, class II: fumC (RL2701).
Step 10: (S)-Malate <=> Oxaloacetate. (S)-Malate + NAD+ <=> Oxaloacetate + NADH + H+ (R00342, EC 1.1.1.37). Catalysed by malate dehydrogenase: mdh (RL4439).

Reaction sequence 3
Step 1: Glycerone phosphate <=> D-Glyceraldehyde 3-phosphate. D-Glyceraldehyde 3-phosphate <=> Glycerone phosphate (R01015, EC 5.3.1.1). Catalysed by triosephosphate isomerase (TIM): tpiA (RL2513).
Step 2: D-Glyceraldehyde 3-phosphate <=> 3-Phospho-D-glyceroyl phosphate. D-Glyceraldehyde 3-phosphate + Orthophosphate + NAD+ <=> 3-Phospho-D-glyceroyl phosphate + NADH + H+ (R01061, EC 1.2.1.12). Catalysed by glyceraldehyde 3-phosphate dehydrogenase (phosphorylating): gap (RL4007).
Step 3: 3-Phospho-D-glyceroyl phosphate <=> 3-Phospho-D-glycerate. ATP + 3-Phospho-D-glycerate <=> ADP + 3-Phospho-D-glyceroyl phosphate (R01512, EC 2.7.2.3). Catalysed by phosphoglycerate kinase: pgk (RL4011).
Step 4: 3-Phospho-D-glycerate <=> 2-Phospho-D-glycerate. 2-Phospho-D-glycerate <=> 3-Phospho-D-glycerate (R01518, EC 5.4.2.11). Catalysed by 2,3-bisphosphoglycerate-dependent phosphoglycerate mutase: gpmA (RL0179), RL2665.
Step 5: 2-Phospho-D-glycerate <=> Phosphoenolpyruvate. 2-Phospho-D-glycerate <=> Phosphoenolpyruvate + H2O (R00658, EC 4.2.1.11). Catalysed by enolase 1/2/3: eno (RL2239).
Step 6: Phosphoenolpyruvate => Pyruvate. ATP + Pyruvate <=> ADP + Phosphoenolpyruvate (R00200, EC 2.7.1.40). Catalysed by pyruvate kinase: ttuE (RL4060).

Reaction sequence 4
Step 1: Acetyl-CoA + Oxaloacetate <=> Citrate. Reaction R00351 (ccsA, gltA2, citZ), as in step 1 of reaction sequence 2.
Step 2: Citrate => cis-Aconitate. Reaction R01325 (acnA), as in step 2 of reaction sequence 2.
Step 3: cis-Aconitate => Isocitrate. Reaction R01900 (acnA), as in step 2 of reaction sequence 2.
Step 4: Isocitrate => Glyoxylate. Isocitrate <=> Succinate + Glyoxylate (R00479, EC 4.1.3.1). Catalysed by isocitrate/methylisocitrate lyase: aceA (RL0761).
Step 5: Acetyl-CoA + Glyoxylate <=> (S)-Malate. (S)-Malate + CoA <=> Acetyl-CoA + H2O + Glyoxylate (R00472, EC 2.3.3.9). Catalysed by malate synthase: glcB (RL0054).
Step 6: (S)-Malate <=> Oxaloacetate. Reaction R00342 (mdh), as in step 10 of reaction sequence 2.

Reaction sequence 5
Step 1: beta-D-Glucose 6-phosphate => D-Glucono-1,5-lactone 6-phosphate. Reaction R02736 (zwf1, zwf2, pRL120561), as in step 1 of reaction sequence 1.
Step 2: D-Glucono-1,5-lactone 6-phosphate => 6-Phospho-D-gluconate. Reaction R02035 (pgl), as in step 2 of reaction sequence 1.
Step 3: 6-Phospho-D-gluconate => 2-Dehydro-3-deoxy-6-phospho-D-gluconate. 6-Phospho-D-gluconate <=> 2-Dehydro-3-deoxy-6-phospho-D-gluconate + H2O (R02036, EC 4.2.1.12). Catalysed by phosphogluconate dehydratase: edd (RL0751).
Step 4: 2-Dehydro-3-deoxy-6-phospho-D-gluconate <=> D-Glyceraldehyde 3-phosphate + Pyruvate (R05605, EC 4.1.2.14). Catalysed by 2-dehydro-3-deoxyphosphogluconate aldolase / (4S)-4-hydroxy-2-oxoglutarate aldolase: eda (RL4162).

Reaction sequence 6
Step 1: Glycine + Lipoylprotein <=> [Protein]-S8-aminomethyldihydrolipoyllysine + CO2 (R03425, EC 1.4.4.2). Catalysed by glycine cleavage system P protein (glycine dehydrogenase): gcvP (RL2573).
Step 2: [Protein]-S8-aminomethyldihydrolipoyllysine + Tetrahydrofolate <=> Dihydrolipoylprotein + 5,10-Methylenetetrahydrofolate + Ammonia (R04125, EC 2.1.2.10). Catalysed by glycine cleavage system T protein (aminomethyltransferase): gcvT (RL2572), pRL110541, pRL110552.
Step 3: Dihydrolipoylprotein => Lipoylprotein. Dihydrolipoylprotein + NAD+ <=> Lipoylprotein + NADH + H+ (R03815, EC 1.8.1.4). Catalysed by dihydrolipoyl dehydrogenase: RL2246, lpdA, lpdV.
Step 4: From the substrate of step 2: Glycine + Tetrahydrofolate => Ammonia + 5,10-Methylenetetrahydrofolate. Glycine + Tetrahydrofolate + NAD+ <=> 5,10-Methylenetetrahydrofolate + Ammonia + CO2 + NADH + H+ (R01221, EC 1.4.1.27). Catalysed by glycine cleavage system P protein (glycine dehydrogenase): gcvP; dihydrolipoyl dehydrogenase: RL2246, lpdA, lpdV; glycine cleavage system T protein (aminomethyltransferase): gcvT, pRL110541, pRL110552.

Reaction sequence 7
Step 1: 3-Phospho-D-glycerate => 3-Phosphonooxypyruvate. 3-Phospho-D-glycerate + NAD+ <=> 3-Phosphonooxypyruvate + NADH + H+ (R01513, EC 1.1.1.95). Catalysed by D-3-phosphoglycerate dehydrogenase / 2-oxoglutarate reductase: RL3960, pRL120588.
Step 2: 3-Phosphonooxypyruvate => O-Phospho-L-serine. O-Phospho-L-serine + 2-Oxoglutarate <=> 3-Phosphonooxypyruvate + L-Glutamate (R04173, EC 2.6.1.52). Catalysed by phosphoserine aminotransferase: serC (RL3961).
Step 3: O-Phospho-L-serine => L-Serine. O-Phospho-L-serine + H2O <=> L-Serine + Orthophosphate (R00582, EC 3.1.3.3). Catalysed by phosphoserine phosphatase: serB (RL3250).

Reaction sequence 8
Step 1: Propanoyl-CoA => (S)-Methylmalonyl-CoA. ATP + Propanoyl-CoA + HCO3- <=> ADP + Orthophosphate + (S)-Methylmalonyl-CoA (R01859, EC 6.4.1.3). Catalysed by propionyl-CoA carboxylase alpha subunit: pccA (RL2558); propionyl-CoA carboxylase beta subunit: pccB (RL2563).
Step 2: (S)-Methylmalonyl-CoA => (R)-Methylmalonyl-CoA. (R)-Methylmalonyl-CoA <=> (S)-Methylmalonyl-CoA (R02765, EC 5.1.99.1). Catalysed by methylmalonyl-CoA/ethylmalonyl-CoA epimerase: RL1717.
Step 3: (R)-Methylmalonyl-CoA <=> Succinyl-CoA (R00833, EC 5.4.99.2). Catalysed by methylmalonyl-CoA mutase: pRL90299.

Reaction sequence 9
Step 1: L-Serine => O-Acetyl-L-serine. L-Serine + Acetyl-CoA <=> O-Acetyl-L-serine + CoA (R00586, EC 2.3.1.30). Catalysed by serine O-acetyltransferase: cysE1 (RL2209), cysE2 (RL4152).
Step 2: O-Acetyl-L-serine + Hydrogen sulfide => L-Cysteine. O-Acetyl-L-serine + Hydrogen sulfide <=> L-Cysteine + Acetate (R00897, EC 2.5.1.47). Catalysed by cysteine synthase: cysK (RL0340), cysB (RL1979).

Reaction sequence 10
Step 1: (S)-Malate <=> Pyruvate + CO2. (S)-Malate + NADP+ <=> Pyruvate + CO2 + NADPH + H+ (R00216, EC 1.1.1.40). Catalysed by malate dehydrogenase (oxaloacetate-decarboxylating)(NADP+): tme (RL0407), dme (RL2671).
Step 2: Pyruvate => Phosphoenolpyruvate. ATP + Pyruvate + Orthophosphate <=> AMP + Phosphoenolpyruvate + Diphosphate (R00206, EC 2.7.9.1). Catalysed by pyruvate, orthophosphate dikinase: ppdK (RL1086).

Reaction sequence 11 (genes listed for only part of it)
Step 1: CO2 + D-Ribulose 1,5-bisphosphate => 3-Phospho-D-glycerate. Reaction R00024. No gene is listed for this step.
Step 2: 3-Phospho-D-glycerate <=> 3-Phospho-D-glyceroyl phosphate. Reaction R01512 (pgk), as in step 3 of reaction sequence 3.
Step 3: 3-Phospho-D-glyceroyl phosphate <=> D-Glyceraldehyde 3-phosphate. Reaction R01061 (gap), as in step 2 of reaction sequence 3.
Step 4: D-Glyceraldehyde 3-phosphate <=> Glycerone phosphate. Reaction R01015 (tpiA), as in step 1 of reaction sequence 3.
Step 5: D-Glyceraldehyde 3-phosphate + Glycerone phosphate <=> D-Fructose 1,6-bisphosphate. D-Fructose 1,6-bisphosphate <=> Glycerone phosphate + D-Glyceraldehyde 3-phosphate (R01068, EC 4.1.2.13). Catalysed by fructose-bisphosphate aldolase, class I: RL4012; fructose-bisphosphate aldolase, class II: pRL120196; fructose-bisphosphate aldolase, class I: pRL120027.
Step 6: D-Fructose 1,6-bisphosphate => D-Fructose 6-phosphate. Reaction R00762. No gene is listed for this step.
Step 7: D-Fructose 6-phosphate + D-Glyceraldehyde 3-phosphate <=> D-Erythrose 4-phosphate + D-Xylulose 5-phosphate. Reaction R01067 (RL2718, RL2719, cbbT, pRL100453), as in step 8 of reaction sequence 1.
Step 8: D-Erythrose 4-phosphate + Glycerone phosphate => Sedoheptulose 1,7-bisphosphate. Sedoheptulose 1,7-bisphosphate <=> Glycerone phosphate + D-Erythrose 4-phosphate (R01829, EC 4.1.2.13). Catalysed by fructose-bisphosphate aldolase, class I: RL4012; fructose-bisphosphate aldolase, class II: pRL120196; fructose-bisphosphate aldolase, class I: pRL120027.
Step 9: From the product of step 7: D-Erythrose 4-phosphate + D-Fructose 6-phosphate <=> Sedoheptulose 7-phosphate + D-Glyceraldehyde 3-phosphate. Reaction R08575 (talB), as in step 7 of reaction sequence 1.
Step 10: From the product of step 8: Sedoheptulose 1,7-bisphosphate => Sedoheptulose 7-phosphate. Reaction R01845. No gene is listed for this step.
Step 11: Sedoheptulose 7-phosphate + D-Glyceraldehyde 3-phosphate <=> D-Ribose 5-phosphate + D-Xylulose 5-phosphate. Reaction R01641 (RL2718, RL2719, cbbT, pRL100453), as in step 6 of reaction sequence 1.
Step 12: D-Ribose 5-phosphate <=> D-Ribulose 5-phosphate. Reaction R01056 (rpiA, rpiB), as in step 5 of reaction sequence 1.
Step 13: From the product of step 11: D-Xylulose 5-phosphate <=> D-Ribulose 5-phosphate. Reaction R01529 (rpe, pRL120033), as in step 4 of reaction sequence 1.
Step 14: D-Ribulose 5-phosphate => D-Ribulose 1,5-bisphosphate. Reaction R01523. No gene is listed for this step.

Further reactions
- Acetyl-CoA => Malonyl-CoA. ATP + Acetyl-CoA + HCO3- <=> ADP + Orthophosphate + Malonyl-CoA (R00742, EC 6.4.1.2). Catalysed by acetyl-CoA carboxylase, biotin carboxylase subunit: accC1 (RL2088), accC2 (pRL100436), accC3 (pRL120152); acetyl-CoA carboxylase carboxyl transferase subunit alpha: accA (RL4355); acetyl-CoA carboxylase carboxyl transferase subunit beta: RL0023; acetyl-CoA carboxylase biotin carboxyl carrier protein: accB1 (RL2089), accB2 (pRL100437).
- 3-Hydroxypropionyl-CoA => Propenoyl-CoA. 3-Hydroxypropionyl-CoA <=> Propenoyl-CoA + H2O (R03045, EC 4.2.1.17). Catalysed by 3-hydroxyacyl-CoA dehydrogenase / enoyl-CoA hydratase / 3-hydroxybutyryl-CoA epimerase: RL0594.
- Crotonoyl-CoA <=> (S)-3-Hydroxybutanoyl-CoA. (S)-3-Hydroxybutanoyl-CoA <=> Crotonoyl-CoA + H2O (R03026, EC 4.2.1.150, 4.2.1.17). Catalysed by short-chain-enoyl-CoA hydratase: RL1822; 3-hydroxyacyl-CoA dehydrogenase / enoyl-CoA hydratase / 3-hydroxybutyryl-CoA epimerase: RL0594.
- (S)-3-Hydroxybutanoyl-CoA <=> Acetoacetyl-CoA. (S)-3-Hydroxybutanoyl-CoA + NAD+ <=> Acetoacetyl-CoA + NADH + H+ (R01975, EC 1.1.1.35). Catalysed by 3-hydroxyacyl-CoA dehydrogenase / enoyl-CoA hydratase / 3-hydroxybutyryl-CoA epimerase: RL0594.
- Acetoacetyl-CoA <=> Acetyl-CoA. 2 Acetyl-CoA <=> CoA + Acetoacetyl-CoA (R00238, EC 2.3.1.9). Catalysed by acetyl-CoA C-acetyltransferase: RL0592, phaA (RL4621), pRL100301, pRL120369.
- Acetoacetyl-CoA <=> (R)-3-Hydroxybutanoyl-CoA. (R)-3-Hydroxybutanoyl-CoA + NADP+ <=> Acetoacetyl-CoA + NADPH + H+ (R01977, EC 1.1.1.36). Catalysed by acetoacetyl-CoA reductase: phaB (RL4620).
- (2S)-Ethylmalonyl-CoA <=> (2R)-Ethylmalonyl-CoA (R09979, EC 5.1.99.1). Catalysed by methylmalonyl-CoA/ethylmalonyl-CoA epimerase: RL1717.
- Pyruvate => Oxaloacetate. ATP + Pyruvate + HCO3- <=> ADP + Orthophosphate + Oxaloacetate (R00344, EC 6.4.1.1). Catalysed by pyruvate carboxylase: RL4638.
- alpha-D-Glucose => alpha-D-Glucose 6-phosphate. ATP + alpha-D-Glucose <=> ADP + alpha-D-Glucose 6-phosphate (R01786, EC 2.7.1.2). Catalysed by glucokinase: glk (RL0182); glucokinase: pRL120034.
- Hydrogen peroxide => Oxygen. 2 Hydrogen peroxide <=> Oxygen + 2 H2O (R00009, EC 1.11.1.6). Catalysed by catalase: katE (RL2024).
- Glycine => L-Serine. 5,10-Methylenetetrahydrofolate + Glycine + H2O <=> Tetrahydrofolate + L-Serine (R00945, EC 2.1.2.1). Catalysed by glycine hydroxymethyltransferase: glyA (RL1620).
- D-Glycerate => 2-Phospho-D-glycerate. D-Glycerate + ATP <=> 2-Phospho-D-glycerate + ADP (R08572, EC 2.7.1.165). Catalysed by glycerate 2-kinase: RL0994, RL2008.
- Acetate <=> Acetyl phosphate. ATP + Acetate <=> ADP + Acetyl phosphate (R00315, EC 2.7.2.1). Catalysed by acetate kinase: pduW (RL1886), ackA (RL3901).
- Acetate => Acetyl-CoA. ATP + Acetate + CoA <=> AMP + Diphosphate + Acetyl-CoA (R00235, EC 6.2.1.1). Catalysed by acetyl-CoA synthetase: acsA4 (RL4301), acs (RL4727), acsA3 (pRL100121), acsA2 (pRL80044).
- Formate + Tetrahydrofolate => 10-Formyltetrahydrofolate. Tetrahydrofolate + Formate + ATP <=> ADP + Orthophosphate + 10-Formyltetrahydrofolate (R00943, EC 6.3.4.3). Catalysed by formate--tetrahydrofolate ligase: fhs (RL3525).
- 10-Formyltetrahydrofolate => 5,10-Methenyltetrahydrofolate. 5,10-Methenyltetrahydrofolate + H2O <=> 10-Formyltetrahydrofolate + H+ (R01655, EC 3.5.4.9). Catalysed by methylenetetrahydrofolate dehydrogenase (NADP+) / methenyltetrahydrofolate cyclohydrolase: RL0743.
- 5,10-Methenyltetrahydrofolate => 5,10-Methylenetetrahydrofolate. 5,10-Methylenetetrahydrofolate + NADP+ <=> 5,10-Methenyltetrahydrofolate + NADPH (R01220, EC 1.5.1.5). Catalysed by methylenetetrahydrofolate dehydrogenase (NADP+) / methenyltetrahydrofolate cyclohydrolase: RL0743.
- 5,10-Methylenetetrahydrofolate => 5-Methyltetrahydrofolate. 5-Methyltetrahydrofolate + NAD+ <=> 5,10-Methylenetetrahydrofolate + NADH + H+ (R07168, EC 1.5.1.54). Catalysed by methylenetetrahydrofolate reductase (NADH): metF (RL3331), pRL90256.
- Propanoyl-CoA => Propenoyl-CoA. Electron-transferring flavoprotein + Propanoyl-CoA <=> Reduced electron-transferring flavoprotein + Propenoyl-CoA (R04432, EC 1.3.8.1). Catalysed by butyryl-CoA dehydrogenase: pRL100302.
- 3-Oxopropanoate => Acetyl-CoA. 3-Oxopropanoate + CoA + NAD+ <=> Acetyl-CoA + CO2 + NADH + H+ (R00705, EC 1.2.1.18, 1.2.1.27). Catalysed by malonate-semialdehyde dehydrogenase (acetylating) / methylmalonate-semialdehyde dehydrogenase: iolA (RL0776).
- 3-Oxopropanoate => Acetyl-CoA. 3-Oxopropanoate + CoA + NADP+ <=> Acetyl-CoA + CO2 + NADPH + H+ (R00706, EC 1.2.1.18). Catalysed by malonate-semialdehyde dehydrogenase (acetylating) / methylmalonate-semialdehyde dehydrogenase: iolA.
- 2-Dehydro-3-deoxy-D-gluconate => 2-Dehydro-3-deoxy-6-phospho-D-gluconate. ATP + 2-Dehydro-3-deoxy-D-gluconate <=> ADP + 2-Dehydro-3-deoxy-6-phospho-D-gluconate (R01541, EC 2.7.1.45). Catalysed by 2-dehydro-3-deoxygluconokinase: kdgK (RL3548).
- Oxaloacetate => Phosphoenolpyruvate. ATP + Oxaloacetate <=> ADP + Phosphoenolpyruvate + CO2 (R00341, EC 4.1.1.49). Catalysed by phosphoenolpyruvate carboxykinase (ATP): pckA (RL0037).
- D-Ribose 5-phosphate <=> 5-Phospho-alpha-D-ribose 1-diphosphate. ATP + D-Ribose 5-phosphate <=> AMP + 5-Phospho-alpha-D-ribose 1-diphosphate (R01049, EC 2.7.6.1). Catalysed by ribose-phosphate pyrophosphokinase: prs (RL3468).
- 2-Oxoglutarate <=> L-Glutamate. L-Glutamate + NADP+ + H2O <=> 2-Oxoglutarate + Ammonia + NADPH + H+ (R00248, EC 1.4.1.3). Catalysed by glutamate dehydrogenase (NAD(P)+): pRL100054.
- (Z)-But-2-ene-1,2,3-tricarboxylate <=> (2S,3R)-3-Hydroxybutane-1,2,3-tricarboxylate. (2S,3R)-3-Hydroxybutane-1,2,3-tricarboxylate <=> (Z)-But-2-ene-1,2,3-tricarboxylate + H2O (R04425, EC 4.2.1.99). Catalysed by aconitate hydratase A / 2-methylisocitrate dehydratase: acnA.
- Pyruvate => Acetyl-CoA. Pyruvate + CoA + NAD+ <=> Acetyl-CoA + CO2 + NADH + H+ (R00209, EC 1.2.1.104). Catalysed by pyruvate dehydrogenase E1 component subunit alpha: pdhA (RL2241); pyruvate dehydrogenase E1 component subunit beta: pdhB (RL2242); dihydrolipoyl dehydrogenase: RL2246, lpdA, lpdV; pyruvate dehydrogenase E2 component (dihydrolipoyllysine-residue acetyltransferase): pdhC (RL2243).
- Butanoyl-CoA => Crotonoyl-CoA. Butanoyl-CoA + FAD <=> FADH2 + Crotonoyl-CoA (R01175, EC 1.3.8.1). Catalysed by butyryl-CoA dehydrogenase: pRL100302.
- (S)-3-Hydroxybutanoyl-CoA <=> Acetoacetyl-CoA. (S)-3-Hydroxybutanoyl-CoA + NADP+ <=> Acetoacetyl-CoA + NADPH + H+ (R01976, EC 1.1.1.157). Catalysed by 3-hydroxybutyryl-CoA dehydrogenase: hbdA (RL4321).
- 2-Oxoglutarate => Succinyl-CoA. 2-Oxoglutarate + CoA + NAD+ <=> Succinyl-CoA + CO2 + NADH + H+ (R08549, EC 1.2.1.105). Catalysed by 2-oxoglutarate dehydrogenase E1 component: sucA; dihydrolipoyl dehydrogenase: RL2246, lpdA, lpdV; 2-oxoglutarate dehydrogenase E2 component (dihydrolipoamide succinyltransferase): citM.
- alpha-D-Glucose 6-phosphate <=> beta-D-Fructose 6-phosphate (R02740, EC 5.3.1.9). Catalysed by glucose-6-phosphate isomerase: pgi.
- L-Serine => Ammonia + Pyruvate. L-Serine <=> Pyruvate + Ammonia (R00220, EC 4.3.1.17, 4.3.1.19). Catalysed by L-serine dehydratase: sdaA (RL2544); threonine dehydratase: ilvA1 (RL1953), tdcB1 (RL4051), tdcB2 (pRL120052); L-serine/L-threonine ammonia-lyase: ilvA2 (RL4706).
- Formate => CO2. Formate + NAD+ <=> H+ + CO2 + NADH (R00519, EC 1.17.1.9). Catalysed by formate dehydrogenase major subunit: fdsA (RL4391); formate dehydrogenase iron-sulfur subunit: fdsB (RL4392); formate dehydrogenase subunit delta: RL4389; formate dehydrogenase subunit gamma: fdsG (RL4393).
- D-Gluconic acid => 6-Phospho-D-gluconate. ATP + D-Gluconic acid <=> ADP + 6-Phospho-D-gluconate (R01737, EC 2.7.1.12). Catalysed by gluconokinase: idnK1 (RL0783), idnK2 (pRL100392).
- Formaldehyde => Formate. S-Formylglutathione + H2O <=> Formate + Glutathione (R00527, EC 3.1.2.12). Catalysed by S-formylglutathione hydrolase: esd (pRL120525).
- Formaldehyde => Formate. Formaldehyde + NAD+ + H2O <=> Formate + NADH + H+ (R00604, EC 1.2.1.46). Catalysed by glutathione-independent formaldehyde dehydrogenase: fdhA (pRL100370).
- Formaldehyde => Formate. Glutathione + Formaldehyde <=> S-(Hydroxymethyl)glutathione (R06982, EC 4.4.1.22). Catalysed by S-(hydroxymethyl)glutathione synthase: gfA (pRL120526).
- Formaldehyde => Formate. S-(Hydroxymethyl)glutathione + NAD+ <=> S-Formylglutathione + NADH + H+ (R06983, EC 1.1.1.284). Catalysed by S-(hydroxymethyl)glutathione dehydrogenase / alcohol dehydrogenase: adhI (pRL120524).
- Formamide => Formate + Ammonia. Formamide + H2O <=> Formate + Ammonia (R00524, EC 3.5.1.49). Catalysed by formamidase: amiF (pRL100351).
- D-Glucono-1,5-lactone => D-Gluconic acid. D-Glucono-1,5-lactone + H2O <=> D-Gluconic acid (R01519, EC 3.1.1.17). Catalysed by gluconolactonase: RL4240, pRL100387, pRL120288.

The pathway described above: Carbon metabolism - Rhizobium johnstonii
KEGG pathway rle01200
Class: Pathway map

Modules complete in this genome
- Serine biosynthesis, glycerate-3P => serine (M00020)
- Cysteine biosynthesis, serine => cysteine (M00021)
- Citrate cycle, first carbon oxidation, oxaloacetate => 2-oxoglutarate (M00010)
- Citrate cycle, second carbon oxidation, 2-oxoglutarate => oxaloacetate (M00011)
- Glyoxylate cycle (M00012)
- Glycolysis, core module involving three-carbon compounds (M00002)
- Pentose phosphate pathway (Pentose phosphate cycle) (M00004)
- PRPP biosynthesis, ribose-5P => PRPP (M00005)
- Pentose phosphate pathway, oxidative phase, glucose-6P => ribulose-5P (M00006)
- Pentose phosphate pathway, non-oxidative phase, fructose-6P => ribose-5P (M00007)
- Entner-Doudoroff pathway, glucose-6P => glyceraldehyde-3P + pyruvate (M00008)
- Citrate cycle (TCA cycle, Krebs cycle) (M00009)
- Propanoyl-CoA metabolism, propanoyl-CoA => succinyl-CoA (M00741)
- Glycine cleavage system (M00621)
- Pyruvate oxidation, pyruvate => acetyl-CoA (M00307)
- CAM (Crassulacean acid metabolism), light (M00169)
